Pathway: Protein processing in endoplasmic reticulum - Hydrogenophaga sp. ANAO-22
KEGG pathway hyda04141
Organism: Hydrogenophaga sp. ANAO-22 (Prokaryotes > Bacteria > Betaproteobacteria > Hydrogenophaga)
Derived from the reference map by orthology, which does not show that the pathway is active here.
Class: Genetic Information Processing > Folding, sorting and degradation

[Genes]
* htpG (ABSY19_17555): (GenBank) molecular chaperone HtpG [K04079]
* ABSY19_16540: Hsp20/alpha crystallin family protein [K13993]
